# Metabolic pathways - Hungateiclostridiaceae bacterium KB18 (part 3 of 4)
KEGG pathway ruk01100
Organism: Hungateiclostridiaceae bacterium KB18 (Prokaryotes > Bacteria > Clostridia > unclassified Oscillospiraceae)
Projected from a reference pathway through KEGG orthologs, so not all of it need apply to this organism.

Further reactions
  Uridine <=> alpha-D-Ribose 1-phosphate. Uridine + Orthophosphate <=> Uracil + alpha-D-Ribose 1-phosphate (R01876, EC 2.4.2.2). Catalysed by pyrimidine-nucleoside phosphorylase: A4V00_07025.
  D-Ribulose 1-phosphate <=> Glycerone phosphate. D-Ribulose 1-phosphate <=> Glycerone phosphate + Glycolaldehyde (R12696, EC 4.1.2.17). Catalysed by L-fuculose-phosphate aldolase: A4V00_04245.
  Riboflavin <=> FMN. ATP + Riboflavin <=> ADP + FMN (R00549, EC 2.7.1.26). Catalysed by riboflavin kinase / FMN adenylyltransferase: A4V00_09855.
  FMN <=> FAD. ATP + FMN <=> Diphosphate + FAD (R00161, EC 2.7.7.2). Catalysed by riboflavin kinase / FMN adenylyltransferase: A4V00_09855.
  Adenylyl-[sulfur-carrier protein] <=> Thiocarboxy-[sulfur-carrier protein]. [Enzyme]-S-sulfanylcysteine + Adenylyl-[sulfur-carrier protein] + Reduced acceptor <=> AMP + Thiocarboxy-[sulfur-carrier protein] + [Enzyme]-cysteine + Acceptor (R07461, EC 2.8.1.4). Catalysed by tRNA uracil 4-sulfurtransferase: A4V00_07445.
  L-Tyrosine <=> Iminoglycine. L-Tyrosine + S-Adenosyl-L-methionine + Reduced acceptor <=> Iminoglycine + 4-Cresol + 5'-Deoxyadenosine + L-Methionine + Acceptor (R10246, EC 4.1.99.19). Catalysed by 2-iminoacetate synthase: A4V00_02520.
  4-Amino-5-hydroxymethyl-2-methylpyrimidine diphosphate + 2-(2-Carboxy-4-methylthiazol-5-yl)ethyl phosphate <=> Thiamin monophosphate. 4-Amino-5-hydroxymethyl-2-methylpyrimidine diphosphate + 2-(2-Carboxy-4-methylthiazol-5-yl)ethyl phosphate <=> Thiamin monophosphate + Diphosphate + CO2 (R10712, EC 2.5.1.3). Catalysed by thiamine-phosphate pyrophosphorylase: A4V00_18100.
  Xylitol <=> D-Xylulose. Xylitol + NAD+ <=> D-Xylulose + NADH + H+ (R01896, EC 1.1.1.14). Catalysed by L-iditol 2-dehydrogenase: A4V00_04275, A4V00_07335.
  D-Xylulose <=> D-Xylulose 5-phosphate. ATP + D-Xylulose <=> ADP + D-Xylulose 5-phosphate (R01639, EC 2.7.1.17). Catalysed by xylulokinase: A4V00_03505, A4V00_08520.
  N1-(5-Phospho-alpha-D-ribosyl)-5,6-dimethylbenzimidazole <=> alpha-Ribazole. N1-(5-Phospho-alpha-D-ribosyl)-5,6-dimethylbenzimidazole + H2O <=> alpha-Ribazole + Orthophosphate (R04594, EC 3.1.3.73). Catalysed by alpha-ribazole phosphatase: A4V00_10585.
  Phenylacetic acid <=> Phenylacetyl-CoA. ATP + Phenylacetic acid + CoA <=> AMP + Diphosphate + Phenylacetyl-CoA (R02539, EC 6.2.1.30). Catalysed by phenylacetate-CoA ligase: A4V00_04905.
  Nicotinate D-ribonucleotide <=> Deamino-NAD+. ATP + Nicotinate D-ribonucleotide <=> Diphosphate + Deamino-NAD+ (R03005, EC 2.7.7.18). Catalysed by nicotinate-nucleotide adenylyltransferase: A4V00_13525.
  Deamino-NAD+ <=> NAD+. ATP + Deamino-NAD+ + L-Glutamine + H2O <=> AMP + Diphosphate + NAD+ + L-Glutamate (R00257, EC 6.3.5.1). Catalysed by NAD+ synthase (glutamine-hydrolysing): A4V00_07425.
  L-Leucine <=> 4-Methyl-2-oxopentanoate. L-Leucine + 2-Oxoglutarate <=> 4-Methyl-2-oxopentanoate + L-Glutamate (R01090, EC 2.6.1.42). Catalysed by branched-chain amino acid aminotransferase: A4V00_06390.
  D-Fructose 6-phosphate <=> D-Mannose 6-phosphate. D-Mannose 6-phosphate <=> D-Fructose 6-phosphate (R00772, EC 5.3.1.8). Catalysed by mannose-6-phosphate isomerase: A4V00_07010.
  Anthraniloyl-CoA <=> 2-Methylquinolin-4-ol. Anthraniloyl-CoA + 2 Malonyl-CoA <=> 2-Methylquinolin-4-ol + 3 CO2 + 3 CoA (R12049, EC 2.3.1.-). Catalysed by acyl carrier protein: A4V00_04495, A4V00_04890.
  Indoleglycerol phosphate <=> Indole. Indoleglycerol phosphate <=> Indole + D-Glyceraldehyde 3-phosphate (R02340, EC 4.2.1.20). Catalysed by tryptophan synthase beta chain: A4V00_06185.
  2-Dehydropantoate <=> (R)-Pantoate. (R)-Pantoate + NADP+ <=> 2-Dehydropantoate + NADPH + H+ (R02472, EC 1.1.1.169). Catalysed by 2-dehydropantoate 2-reductase: A4V00_11165.
  D-4'-Phosphopantothenate <=> (R)-4'-Phosphopantothenoyl-L-cysteine. CTP + D-4'-Phosphopantothenate + L-Cysteine <=> CMP + Diphosphate + (R)-4'-Phosphopantothenoyl-L-cysteine (R04231, EC 6.3.2.5). Catalysed by phosphopantothenoylcysteine decarboxylase / phosphopantothenate---cysteine ligase: A4V00_04330.
  (R)-4'-Phosphopantothenoyl-L-cysteine <=> Pantetheine 4'-phosphate. (R)-4'-Phosphopantothenoyl-L-cysteine <=> Pantetheine 4'-phosphate + CO2 (R03269, EC 4.1.1.36). Catalysed by phosphopantothenoylcysteine decarboxylase / phosphopantothenate---cysteine ligase: A4V00_04330.
  Pantetheine 4'-phosphate <=> Dephospho-CoA. ATP + Pantetheine 4'-phosphate <=> Diphosphate + Dephospho-CoA (R03035, EC 2.7.7.3). Catalysed by pantetheine-phosphate adenylyltransferase: A4V00_14510.
  Acetate <=> Acetyl-CoA. ATP + Acetate + CoA <=> AMP + Diphosphate + Acetyl-CoA (R00235, EC 6.2.1.1). Catalysed by acetyl-CoA synthetase: A4V00_09210.
  5,10-Methylenetetrahydrofolate <=> 5-Methyltetrahydrofolate. 5-Methyltetrahydrofolate + NAD+ <=> 5,10-Methylenetetrahydrofolate + NADH + H+ (R07168, EC 1.5.1.54). Catalysed by methylenetetrahydrofolate reductase (NADH): A4V00_00155.
  2-Oxo-3-hydroxy-4-phosphobutanoate <=> O-Phospho-4-hydroxy-L-threonine. O-Phospho-4-hydroxy-L-threonine + 2-Oxoglutarate <=> 2-Oxo-3-hydroxy-4-phosphobutanoate + L-Glutamate (R05085, EC 2.6.1.52). Catalysed by phosphoserine aminotransferase: A4V00_14190.
  IMP <=> Inosine. IMP + H2O <=> Inosine + Orthophosphate (R01126, EC 3.1.3.5). Catalysed by 5'/3'-nucleotidase: A4V00_13865.
  AMP <=> Adenosine. AMP + H2O <=> Adenosine + Orthophosphate (R00183, EC 3.1.3.5). Catalysed by 5'/3'-nucleotidase: A4V00_13865.
  Inosine <=> Hypoxanthine. Inosine + Orthophosphate <=> Hypoxanthine + alpha-D-Ribose 1-phosphate (R01863, EC 2.4.2.1). Catalysed by purine-nucleoside phosphorylase: A4V00_16050.
  Thiamin monophosphate <=> Thiamine. Thiamin monophosphate + H2O <=> Thiamine + Orthophosphate (R02135, EC 3.1.3.100). Catalysed by ribosome biogenesis GTPase / thiamine phosphate phosphatase: A4V00_02360, A4V00_09205.
  Thiamine <=> Thiamin diphosphate. ATP + Thiamine <=> AMP + Thiamin diphosphate (R00619, EC 2.7.6.2). Catalysed by thiamine pyrophosphokinase: A4V00_02355.
  Dethiobiotin <=> Biotin. Dethiobiotin + Sulfur donor + 2 S-Adenosyl-L-methionine + 2 e- + 2 H+ <=> Biotin + 2 L-Methionine + 2 5'-Deoxyadenosine (R01078, EC 2.8.1.6). Catalysed by biotin synthase: A4V00_02505.
  Starch <=> Maltodextrin. Starch + n H2O <=> (n+1) Maltodextrin (R11261, EC 3.2.1.68). Catalysed by isoamylase: A4V00_15060.
  L-Threonine <=> 2-Oxobutanoate. L-Threonine <=> 2-Oxobutanoate + Ammonia (R00996, EC 4.3.1.19). Catalysed by threonine dehydratase: A4V00_04380.
  Ammonia <=> L-Glutamine. ATP + L-Glutamate + Ammonia <=> ADP + Orthophosphate + L-Glutamine (R00253, EC 6.3.1.2). Catalysed by glutamine synthetase: A4V00_15085, A4V00_15200, A4V00_15220.
  Indoleglycerol phosphate <=> L-Tryptophan. L-Serine + Indoleglycerol phosphate <=> L-Tryptophan + D-Glyceraldehyde 3-phosphate + H2O (R02722, EC 4.2.1.20). Catalysed by tryptophan synthase beta chain: A4V00_06185.
  L-Aspartate 4-semialdehyde <=> L-2,4-Diaminobutanoate. L-Glutamate + L-Aspartate 4-semialdehyde <=> 2-Oxoglutarate + L-2,4-Diaminobutanoate (R06977, EC 2.6.1.76). Catalysed by diaminobutyrate-2-oxoglutarate transaminase: A4V00_07000.
  Sedoheptulose 7-phosphate <=> D-glycero-beta-D-manno-Heptose 7-phosphate (R05645, EC 5.3.1.28). Catalysed by D-sedoheptulose 7-phosphate isomerase: A4V00_01660.
  3-Oxopropanoate <=> Acetyl-CoA. 3-Oxopropanoate + CoA + NAD+ <=> Acetyl-CoA + CO2 + NADH + H+ (R00705, EC 1.2.1.18, 1.2.1.27). Catalysed by malonate-semialdehyde dehydrogenase (acetylating) / methylmalonate-semialdehyde dehydrogenase: A4V00_00980.
  3-Oxopropanoate <=> Acetyl-CoA. 3-Oxopropanoate + CoA + NADP+ <=> Acetyl-CoA + CO2 + NADPH + H+ (R00706, EC 1.2.1.18). Catalysed by malonate-semialdehyde dehydrogenase (acetylating) / methylmalonate-semialdehyde dehydrogenase: A4V00_00980.
  Pantothenate <=> D-4'-Phosphopantothenate. ATP + Pantothenate <=> ADP + D-4'-Phosphopantothenate (R03018, EC 2.7.1.33). Catalysed by type III pantothenate kinase: A4V00_04340.
  L-Xylulose 5-phosphate <=> L-Ribulose 5-phosphate. L-Ribulose 5-phosphate <=> L-Xylulose 5-phosphate (R03244, EC 5.1.3.22). Catalysed by L-ribulose-5-phosphate 3-epimerase: A4V00_14635.
  L-Ribulose 5-phosphate <=> D-Xylulose 5-phosphate (R05850, EC 5.1.3.4). Catalysed by L-ribulose-5-phosphate 4-epimerase: A4V00_08805.
  D-Galacturonate <=> D-Tagaturonate (R01983, EC 5.3.1.12). Catalysed by glucuronate isomerase: A4V00_06570.
  L-Serine <=> Pyruvate. L-Serine <=> Pyruvate + Ammonia (R00220, EC 4.3.1.17, 4.3.1.19). Catalysed by L-serine dehydratase: A4V00_09780; threonine dehydratase: A4V00_04380.
  CDP-4-dehydro-6-deoxy-D-glucose <=> CDP-4-dehydro-3,6-dideoxy-D-glucose. CDP-4-dehydro-3,6-dideoxy-D-glucose + NAD+ + H2O <=> CDP-4-dehydro-6-deoxy-D-glucose + NADH + H+ (R03391, EC 1.17.1.1). Catalysed by CDP-4-dehydro-6-deoxyglucose reductase, E1: A4V00_01675.
  CDP-4-dehydro-6-deoxy-D-glucose <=> CDP-4-dehydro-3,6-dideoxy-D-glucose. CDP-4-dehydro-3,6-dideoxy-D-glucose + NADP+ + H2O <=> CDP-4-dehydro-6-deoxy-D-glucose + NADPH + H+ (R03392, EC 1.17.1.1). Catalysed by CDP-4-dehydro-6-deoxyglucose reductase, E1: A4V00_01675.
  S-Adenosyl-L-methionine <=> S-Adenosyl-L-homocysteine. S-Adenosyl-L-methionine + DNA cytosine <=> S-Adenosyl-L-homocysteine + 5-Methylcytosine in DNA (R04858, EC 2.1.1.37). Catalysed by DNA (cytosine-5)-methyltransferase 1: A4V00_01120, A4V00_05460, A4V00_07610, A4V00_19730, A4V00_19935, A4V00_20120.
  Sulfate <=> Adenylyl sulfate. ATP + Sulfate <=> Diphosphate + Adenylyl sulfate (R00529, EC 2.7.7.4). Catalysed by sulfate adenylyltransferase subunit 2: A4V00_15610.
  3'-Phosphoadenylyl sulfate <=> Sulfite. Thioredoxin + 3'-Phosphoadenylyl sulfate <=> Thioredoxin disulfide + Sulfite + Adenosine 3',5'-bisphosphate (R02021, EC 1.8.4.8). Catalysed by phosphoadenosine phosphosulfate reductase: A4V00_13010.
  1-Acyl-sn-glycerol 3-phosphate <=> Phosphatidate. Phosphatidate + CoA <=> 1-Acyl-sn-glycerol 3-phosphate + Acyl-CoA (R02241, EC 2.3.1.51). Catalysed by 1-acyl-sn-glycerol-3-phosphate acyltransferase: A4V00_08420.
  (S)-1-Pyrroline-5-carboxylate <=> L-Proline. L-Proline + NAD+ <=> (S)-1-Pyrroline-5-carboxylate + NADH + H+ (R01248, EC 1.5.1.2). Catalysed by pyrroline-5-carboxylate reductase: A4V00_02545.
  Prephenate <=> Phenylpyruvate. Prephenate <=> Phenylpyruvate + H2O + CO2 (R01373, EC 4.2.1.51). Catalysed by chorismate mutase / prephenate dehydratase: A4V00_11125.
  Phenylpyruvate <=> L-Phenylalanine. L-Phenylalanine + 2-Oxoglutarate <=> Phenylpyruvate + L-Glutamate (R00694, EC 2.6.1.9). Catalysed by histidinol-phosphate aminotransferase: A4V00_16720.
  alpha-D-Glucose 6-phosphate <=> D-Glucose 1-phosphate. D-Glucose 1-phosphate <=> alpha-D-Glucose 6-phosphate (R00959, EC 5.4.2.2). Catalysed by phosphoglucomutase: A4V00_08560.
  Phosphatidate <=> CDP-diacylglycerol. CTP + Phosphatidate <=> Diphosphate + CDP-diacylglycerol (R01799, EC 2.7.7.41). Catalysed by phosphatidate cytidylyltransferase: A4V00_16655.
  L-Arogenate <=> L-Phenylalanine. L-Arogenate <=> L-Phenylalanine + H2O + CO2 (R00691, EC 4.2.1.51). Catalysed by chorismate mutase / prephenate dehydratase: A4V00_11125.
  UDP-glucuronate <=> UDP-D-xylose. UDP-glucuronate <=> UDP-D-xylose + CO2 (R01384, EC 4.1.1.35). Catalysed by UDP-glucuronate decarboxylase: A4V00_01740.
  GDP-4-dehydro-6-deoxy-D-mannose <=> GDP-L-fucose. GDP-L-fucose + NADP+ <=> GDP-4-dehydro-6-deoxy-D-mannose + NADPH + H+ (R05692, EC 1.1.1.271). Catalysed by GDP-L-fucose synthase: A4V00_01680.
  UDP-N-acetyl-alpha-D-glucosamine <=> UDP-N-acetyl-D-mannosamine (R00420, EC 5.1.3.14). Catalysed by UDP-N-acetylglucosamine 2-epimerase (non-hydrolysing): A4V00_06740.
  D-Ribose 5-phosphate <=> 5-Phospho-alpha-D-ribose 1-diphosphate. ATP + D-Ribose 5-phosphate <=> AMP + 5-Phospho-alpha-D-ribose 1-diphosphate (R01049, EC 2.7.6.1). Catalysed by ribose-phosphate pyrophosphokinase: A4V00_12195.
  Malonyl-[acyl-carrier protein] + Hexadecanoyl-[acp] <=> 3-Oxostearoyl-[acp]. Hexadecanoyl-[acp] + Malonyl-[acyl-carrier protein] <=> 3-Oxostearoyl-[acp] + Acyl-carrier protein + CO2 (R07762, EC 2.3.1.179). Catalysed by 3-oxoacyl-[acyl-carrier-protein] synthase II: A4V00_08745.
  3-Oxostearoyl-[acp] <=> (3R)-3-Hydroxyoctadecanoyl-[acyl-carrier protein]. 3-Oxostearoyl-[acp] + NADPH + H+ <=> (3R)-3-Hydroxyoctadecanoyl-[acyl-carrier protein] + NADP+ (R07763, EC 1.1.1.100). Catalysed by 3-oxoacyl-[acyl-carrier protein] reductase: A4V00_08565, A4V00_08740.
  (3R)-3-Hydroxyoctadecanoyl-[acyl-carrier protein] <=> (2E)-Octadecenoyl-[acp]. (3R)-3-Hydroxyoctadecanoyl-[acyl-carrier protein] <=> (2E)-Octadecenoyl-[acp] + H2O (R07764, EC 2.3.1.-, 4.2.1.-). Catalysed by 3-hydroxyacyl-[acyl-carrier-protein] dehydratase: A4V00_08755.
  (2E)-Octadecenoyl-[acp] <=> Octadecanoyl-[acyl-carrier protein]. (2E)-Octadecenoyl-[acp] + NADH + H+ <=> Octadecanoyl-[acyl-carrier protein] + NAD+ (R07765, EC 1.3.1.9). Catalysed by enoyl-[acyl-carrier protein] reductase II: A4V00_08730.
  CoA <=> Acyl-carrier protein. CoA + Apo-[acyl-carrier protein] <=> Adenosine 3',5'-bisphosphate + Acyl-carrier protein (R01625, EC 2.7.8.-). Catalysed by 4'-phosphopantetheinyl transferase: A4V00_02260.
  Propanoyl-CoA <=> Propanoyl phosphate. Propanoyl-CoA + Orthophosphate <=> Propanoyl phosphate + CoA (R00921, EC 2.3.1.8). Catalysed by putative phosphotransacetylase: A4V00_00820.
  2,5-Dichloro-4-oxohex-2-enedioate <=> 2,5-Dichloro-carboxymethylenebut-2-en-4-olide. 2,5-Dichloro-carboxymethylenebut-2-en-4-olide + H2O <=> 2,5-Dichloro-4-oxohex-2-enedioate (R06835, EC 3.1.1.45). Catalysed by carboxymethylenebutenolidase: A4V00_10290.
  L-Glutamate <=> L-Glutamine. L-Glutamine + H2O <=> L-Glutamate + Ammonia (R00256, EC 3.5.1.2, 6.3.5.5). Catalysed by glutaminase: A4V00_05535; carbamoyl-phosphate synthase large subunit: A4V00_15095, A4V00_19865; carbamoyl-phosphate synthase small subunit: A4V00_15090.
  L-Glutamate <=> D-Glutamate (R00260, EC 5.1.1.3). Catalysed by glutamate racemase: A4V00_14250.
  2-Oxoglutarate <=> L-Glutamate. 2 L-Glutamate + NADP+ <=> L-Glutamine + 2-Oxoglutarate + NADPH + H+ (R00114, EC 1.4.1.13). Catalysed by glutamate synthase (NADPH) small chain: A4V00_06635.
  Pyridoxine <=> Pyridoxine phosphate. ATP + Pyridoxine <=> ADP + Pyridoxine phosphate (R01909, EC 2.7.1.35). Catalysed by pyridoxine kinase: A4V00_02585.
  Glycine <=> L-2-Amino-3-oxobutanoic acid. Acetyl-CoA + Glycine <=> CoA + L-2-Amino-3-oxobutanoic acid (R00371, EC 2.3.1.29). Catalysed by glycine C-acetyltransferase: A4V00_02600.
  L-Threonine <=> L-2-Amino-3-oxobutanoic acid. L-Threonine + NAD+ <=> L-2-Amino-3-oxobutanoic acid + NADH + H+ (R01465, EC 1.1.1.103). Catalysed by threonine 3-dehydrogenase: A4V00_02595.
  Acetate <=> Acetyl adenylate. ATP + Acetate <=> Diphosphate + Acetyl adenylate (R00316, EC 6.2.1.1). Catalysed by acetyl-CoA synthetase: A4V00_09210.
  Acetyl adenylate <=> Acetyl-CoA. Acetyl adenylate + CoA <=> AMP + Acetyl-CoA (R00236, EC 6.2.1.1). Catalysed by acetyl-CoA synthetase: A4V00_09210.
  alpha-D-Ribose 1,2-cyclic phosphate 5-phosphate <=> D-Ribose 1,5-bisphosphate. alpha-D-Ribose 1,2-cyclic phosphate 5-phosphate + H2O <=> D-Ribose 1,5-bisphosphate (R10205, EC 3.1.4.55). Catalysed by phosphoribosyl 1,2-cyclic phosphate phosphodiesterase: A4V00_14360.
  Pyruvate <=> (S)-Lactate. (S)-Lactate + NAD+ <=> Pyruvate + NADH + H+ (R00703, EC 1.1.1.27). Catalysed by L-lactate dehydrogenase: A4V00_14455.
  Pyruvate <=> L-Cysteine. L-Cysteine + H2O <=> Hydrogen sulfide + Pyruvate + Ammonia (R00782, EC 4.4.1.13). Catalysed by cysteine-S-conjugate beta-lyase: A4V00_03935.
  L-Cystine <=> Thiocysteine. L-Cystine + H2O <=> Pyruvate + Ammonia + Thiocysteine (R02408, EC 4.4.1.13). Catalysed by cysteine-S-conjugate beta-lyase: A4V00_03935.
  L-Cysteine + [Enzyme]-cysteine <=> [Enzyme]-S-sulfanylcysteine. [Enzyme]-cysteine + L-Cysteine <=> [Enzyme]-S-sulfanylcysteine + L-Alanine (R07460, EC 2.8.1.7). Catalysed by cysteine desulfurase: A4V00_07435, A4V00_10690, A4V00_15775.
  Phosphoenolpyruvate <=> Pyruvate. Nucleoside triphosphate + Pyruvate <=> NDP + Phosphoenolpyruvate (R02320, EC 2.7.1.40). Catalysed by pyruvate kinase: A4V00_08195.
  Oxaloacetate <=> Pyruvate. Oxaloacetate + 2 Sodium cation <=> Pyruvate + CO2 + 2 Sodium cation (R12212, EC 7.2.4.2). Catalysed by oxaloacetate decarboxylase (Na+ extruding) subunit alpha: A4V00_06770; carboxybiotin decarboxylase: A4V00_06765.
  Glycine <=> N,N-Dimethylglycine. 2 S-Adenosyl-L-methionine + Glycine <=> 2 S-Adenosyl-L-homocysteine + N,N-Dimethylglycine (R10060, EC 2.1.1.156). Catalysed by glycine/sarcosine N-methyltransferase: A4V00_02515.
  Glyoxylate <=> Glycolate. Glycolate + NAD+ <=> Glyoxylate + NADH + H+ (R00717, EC 1.1.1.29). Catalysed by glycerate dehydrogenase: A4V00_00880.
  D-Glutamate <=> D-Glutamine. D-Glutamine + H2O <=> D-Glutamate + Ammonia (R01579, EC 3.5.1.2). Catalysed by glutaminase: A4V00_05535.
  (S)-Methylmalonate semialdehyde <=> Propanoyl-CoA. (S)-Methylmalonate semialdehyde + CoA + NAD+ <=> Propanoyl-CoA + CO2 + NADH + H+ (R00935, EC 1.2.1.27). Catalysed by malonate-semialdehyde dehydrogenase (acetylating) / methylmalonate-semialdehyde dehydrogenase: A4V00_00980.
  Mandelonitrile <=> Prunasin. Prunasin + H2O <=> Mandelonitrile + D-Glucose (R02558, EC 3.2.1.21). Catalysed by beta-glucosidase: A4V00_02555, A4V00_06530, A4V00_14390, A4V00_17015.
  Prunasin <=> Amygdalin. Prunasin + D-Glucose <=> Amygdalin + H2O (R02985, EC 3.2.1.21). Catalysed by beta-glucosidase: A4V00_02555, A4V00_06530, A4V00_14390, A4V00_17015.
  Isoquercitrin <=> Rutin. Rutin + H2O <=> Isoquercitrin + beta-L-Rhamnose (R13063, EC 3.2.1.40). Catalysed by alpha-L-rhamnosidase: A4V00_06605.
  Quercetin <=> Isoquercitrin. Isoquercitrin + H2O <=> Quercetin + beta-D-Glucose (R13065, EC 3.2.1.21). Catalysed by beta-glucosidase: A4V00_02555, A4V00_06530, A4V00_14390, A4V00_17015.
  Glycerone phosphate <=> Methylglyoxal. Glycerone phosphate <=> Methylglyoxal + Orthophosphate (R01016, EC 4.2.3.3). Catalysed by methylglyoxal synthase: A4V00_13890.
  D-Fructose 6-phosphate <=> D-Fructose 1,6-bisphosphate. Diphosphate + D-Fructose 6-phosphate <=> Orthophosphate + D-Fructose 1,6-bisphosphate (R00764, EC 2.7.1.90). Catalysed by ATP-dependent phosphofructokinase / diphosphate-dependent phosphofructokinase: A4V00_00665.
  GTP <=> Guanosine 3'-diphosphate 5'-triphosphate. ATP + GTP <=> AMP + Guanosine 3'-diphosphate 5'-triphosphate (R00429, EC 2.7.6.5). Catalysed by GTP diphosphokinase / guanosine-3',5'-bis(diphosphate) 3'-diphosphatase: A4V00_06685.
  Guanosine 3'-diphosphate 5'-triphosphate <=> Guanosine 3',5'-bis(diphosphate). Guanosine 3'-diphosphate 5'-triphosphate + H2O <=> Guanosine 3',5'-bis(diphosphate) + Orthophosphate (R03409, EC 3.6.1.11, 3.6.1.40). Catalysed by exopolyphosphatase / guanosine-5'-triphosphate,3'-diphosphate pyrophosphatase: A4V00_00655.
  Guanosine 3',5'-bis(diphosphate) <=> GDP. Guanosine 3',5'-bis(diphosphate) + H2O <=> GDP + Diphosphate (R00336, EC 3.1.7.2). Catalysed by GTP diphosphokinase / guanosine-3',5'-bis(diphosphate) 3'-diphosphatase: A4V00_06685.
  GDP <=> GTP. GTP + Pyruvate <=> GDP + Phosphoenolpyruvate (R00430, EC 2.7.1.40). Catalysed by pyruvate kinase: A4V00_08195.
  Guanine <=> GMP. GMP + Diphosphate <=> Guanine + 5-Phospho-alpha-D-ribose 1-diphosphate (R01229, EC 2.4.2.8). Catalysed by hypoxanthine phosphoribosyltransferase: A4V00_10725.
  Xanthine <=> Xanthosine 5'-phosphate. Xanthosine 5'-phosphate + Diphosphate <=> Xanthine + 5-Phospho-alpha-D-ribose 1-diphosphate (R02142, EC 2.4.2.8). Catalysed by hypoxanthine phosphoribosyltransferase: A4V00_10725.
  Xanthosine 5'-phosphate <=> Xanthosine. Xanthosine 5'-phosphate + H2O <=> Xanthosine + Orthophosphate (R02719, EC 3.1.3.5). Catalysed by 5'/3'-nucleotidase: A4V00_13865.
  Xanthosine <=> Xanthine. Xanthosine + Orthophosphate <=> Xanthine + alpha-D-Ribose 1-phosphate (R02297, EC 2.4.2.1). Catalysed by purine-nucleoside phosphorylase: A4V00_16050.
  dGTP <=> dGMP. dGTP + H2O <=> dGMP + Diphosphate (R01855, EC 3.6.1.-). Catalysed by XTP/dITP diphosphohydrolase: A4V00_13515.
  dGTP <=> Deoxyguanosine. dGTP + H2O <=> Deoxyguanosine + Triphosphate (R01856, EC 3.1.5.1). Catalysed by dGTPase: A4V00_07230.
  Deoxyguanosine <=> dGMP. dGMP + H2O <=> Deoxyguanosine + Orthophosphate (R01968, EC 3.1.3.5, 3.1.3.89). Catalysed by 5'/3'-nucleotidase: A4V00_13865; 5'-deoxynucleotidase: A4V00_13430.
  Deoxyguanosine <=> Guanine. Deoxyguanosine + Orthophosphate <=> Guanine + 2-Deoxy-D-ribose 1-phosphate (R01969, EC 2.4.2.1). Catalysed by purine-nucleoside phosphorylase: A4V00_16050.
  GTP <=> dGTP. GTP + Formate <=> dGTP + CO2 + H2O (R11633, EC 1.1.98.6). Catalysed by ribonucleoside-triphosphate reductase (formate): A4V00_13875.
  Tetrahydrofolate <=> 10-Formyltetrahydrofolate. L-Methionyl-tRNA + 10-Formyltetrahydrofolate <=> Tetrahydrofolate + N-Formylmethionyl-tRNA (R03940, EC 2.1.2.9). Catalysed by methionyl-tRNA formyltransferase: A4V00_02385.
  Tetrahydrofolate <=> 5,10-Methenyltetrahydrofolate. 5'-Phosphoribosylglycinamide + 5,10-Methenyltetrahydrofolate + H2O <=> 5'-Phosphoribosyl-N-formylglycinamide + Tetrahydrofolate (R04326, EC 2.1.2.2). Catalysed by phosphoribosylglycinamide formyltransferase 1: A4V00_16825.
  L-Methionine <=> Methanethiol. O-Acetyl-L-homoserine + Methanethiol <=> L-Methionine + Acetate (R00651, EC 2.5.1.49). Catalysed by O-acetylhomoserine (thiol)-lyase: A4V00_02565, A4V00_05960.
  Adenosine <=> Adenine. Adenosine + Orthophosphate <=> Adenine + alpha-D-Ribose 1-phosphate (R01561, EC 2.4.2.1). Catalysed by purine-nucleoside phosphorylase: A4V00_16050.
  AMP <=> Adenine. AMP + Diphosphate <=> Adenine + 5-Phospho-alpha-D-ribose 1-diphosphate (R00190, EC 2.4.2.7). Catalysed by adenine phosphoribosyltransferase: A4V00_09140.
  P1,P4-Bis(5'-adenosyl)tetraphosphate <=> ATP. P1,P4-Bis(5'-adenosyl)tetraphosphate + H2O <=> ATP + AMP (R00184, EC 3.6.1.17). Catalysed by bis(5'-nucleosidyl)-tetraphosphatase: A4V00_00475.
  dATP <=> dADP. dATP + Pyruvate <=> dADP + Phosphoenolpyruvate (R01138, EC 2.7.1.40). Catalysed by pyruvate kinase: A4V00_08195.
  dADP <=> dAMP. ATP + dAMP <=> ADP + dADP (R01547, EC 2.7.4.3). Catalysed by adenylate kinase: A4V00_10055.
  dAMP <=> Deoxyadenosine. dAMP + H2O <=> Deoxyadenosine + Orthophosphate (R02088, EC 3.1.3.5, 3.1.3.89). Catalysed by 5'/3'-nucleotidase: A4V00_13865; 5'-deoxynucleotidase: A4V00_13430.
  Deoxyadenosine <=> Adenine. Deoxyadenosine + Orthophosphate <=> Adenine + 2-Deoxy-D-ribose 1-phosphate (R02557, EC 2.4.2.1). Catalysed by purine-nucleoside phosphorylase: A4V00_16050.
  ATP <=> dATP. ATP + Formate <=> dATP + CO2 + H2O (R11634, EC 1.1.98.6). Catalysed by ribonucleoside-triphosphate reductase (formate): A4V00_13875.
  L-Methionine <=> L-Methionine S-oxide. L-Methionine + Thioredoxin disulfide + H2O <=> L-Methionine S-oxide + Thioredoxin (R02025, EC 1.8.4.14). Catalysed by L-methionine (R)-S-oxide reductase: A4V00_06895.
  1-(5'-Phosphoribosyl)-5-amino-4-imidazolecarboxamide <=> 5-Amino-4-imidazolecarboxyamide. 1-(5'-Phosphoribosyl)-5-amino-4-imidazolecarboxamide + Diphosphate <=> 5-Amino-4-imidazolecarboxyamide + 5-Phospho-alpha-D-ribose 1-diphosphate (R04378, EC 2.4.2.7). Catalysed by adenine phosphoribosyltransferase: A4V00_09140.
  Hypoxanthine <=> Deoxyinosine. Deoxyinosine + Orthophosphate <=> Hypoxanthine + 2-Deoxy-D-ribose 1-phosphate (R02748, EC 2.4.2.1). Catalysed by purine-nucleoside phosphorylase: A4V00_16050.
  IMP <=> Hypoxanthine. IMP + Diphosphate <=> Hypoxanthine + 5-Phospho-alpha-D-ribose 1-diphosphate (R01132, EC 2.4.2.8). Catalysed by hypoxanthine phosphoribosyltransferase: A4V00_10725.
  Dimethylallyl diphosphate <=> tRNA containing 6-isopentenyladenosine. Dimethylallyl diphosphate + tRNA adenine <=> Diphosphate + tRNA containing 6-isopentenyladenosine (R01122, EC 2.5.1.75). Catalysed by tRNA dimethylallyltransferase: A4V00_02460.
  D-Fructose <=> D-Fructose 6-phosphate. ATP + D-Fructose <=> ADP + D-Fructose 6-phosphate (R00760, EC 2.7.1.4). Catalysed by fructokinase: A4V00_08125.
  D-Fructose 1-phosphate <=> Glycerone phosphate. D-Fructose 1-phosphate <=> Glycerone phosphate + D-Glyceraldehyde (R02568, EC 4.1.2.13). Catalysed by fructose-bisphosphate aldolase, class II: A4V00_03510, A4V00_16635.
  D-Fructose 1-phosphate <=> D-Fructose 1,6-bisphosphate. ATP + D-Fructose 1-phosphate <=> ADP + D-Fructose 1,6-bisphosphate (R13203, EC 2.7.1.56). Catalysed by 1-phosphofructokinase: A4V00_10255.
  alpha-D-Glucose <=> beta-D-Glucose (R01602, EC 5.1.3.3). Catalysed by aldose 1-epimerase: A4V00_00480, A4V00_12340.
  beta-D-Glucose <=> beta-D-Glucose 6-phosphate. ATP + beta-D-Glucose <=> ADP + beta-D-Glucose 6-phosphate (R01600, EC 2.7.1.2). Catalysed by glucokinase: A4V00_00485.
  CTP <=> CMP. CTP + H2O <=> CMP + Diphosphate (R00515, EC 3.6.1.-). Catalysed by nucleoside triphosphate pyrophosphatase: A4V00_18920.
  CMP <=> Cytidine. CMP + H2O <=> Cytidine + Orthophosphate (R00511, EC 3.1.3.5). Catalysed by 5'/3'-nucleotidase: A4V00_13865.
  Cytidine <=> Uridine. Cytidine + H2O <=> Uridine + Ammonia (R01878, EC 3.5.4.5). Catalysed by cytidine deaminase: A4V00_07020, A4V00_15130.
  Cytidine <=> Cytosine. Cytidine + Orthophosphate <=> Cytosine + alpha-D-Ribose 1-phosphate (R02296, EC 2.4.2.2). Catalysed by pyrimidine-nucleoside phosphorylase: A4V00_07025.
  CMP <=> Cytidine. ATP + Cytidine <=> ADP + CMP (R00513, EC 2.7.1.48). Catalysed by uridine kinase: A4V00_06695.
  CMP <=> Cytidine. UTP + Cytidine <=> UDP + CMP (R00516). Catalysed by uridine kinase: A4V00_06695.
  CMP <=> Cytidine. GTP + Cytidine <=> GDP + CMP (R00517, EC 2.7.1.48). Catalysed by uridine kinase: A4V00_06695.
  CMP <=> Cytidine. dATP + Cytidine <=> dADP + CMP (R01548). Catalysed by uridine kinase: A4V00_06695.
  CMP <=> Cytidine. dGTP + Cytidine <=> dGDP + CMP (R02091). Catalysed by uridine kinase: A4V00_06695.
  CMP <=> Cytidine. dCTP + Cytidine <=> dCDP + CMP (R02371). Catalysed by uridine kinase: A4V00_06695.
  CMP <=> Cytidine. dUTP + Cytidine <=> dUDP + CMP (R02372). Catalysed by uridine kinase: A4V00_06695.
  CDP <=> CMP. ATP + CMP <=> ADP + CDP (R00512, EC 2.7.4.25). Catalysed by CMP/dCMP kinase: A4V00_08425.
  dUDP <=> dUMP. ATP + dUMP <=> ADP + dUDP (R02098, EC 2.7.4.9). Catalysed by dTMP kinase: A4V00_12690.
  dUMP <=> dCMP. dCMP + H2O <=> dUMP + Ammonia (R01663, EC 3.5.4.12). Catalysed by dCMP deaminase: A4V00_10420.
  dUTP <=> UTP. UTP + Formate <=> dUTP + CO2 + H2O (R11635, EC 1.1.98.6). Catalysed by ribonucleoside-triphosphate reductase (formate): A4V00_13875.
  CTP <=> dCTP. CTP + Formate <=> dCTP + CO2 + H2O (R11636, EC 1.1.98.6). Catalysed by ribonucleoside-triphosphate reductase (formate): A4V00_13875.
  Glutaconyl-1-CoA <=> Crotonoyl-CoA. Glutaconyl-1-CoA <=> Crotonoyl-CoA + CO2 (R03028, EC 1.3.8.6, 7.2.4.5). Catalysed by carboxybiotin decarboxylase: A4V00_06765.
  L-Serine <=> Dehydroalanine. L-Serine <=> Dehydroalanine + H2O (R00590, EC 4.3.1.17). Catalysed by L-serine dehydratase: A4V00_09780.
  L-Serine <=> 5,10-Methylenetetrahydromethanopterin. L-Serine + 5,6,7,8-Tetrahydromethanopterin <=> 5,10-Methylenetetrahydromethanopterin + Glycine + H2O (R09099, EC 2.1.2.1). Catalysed by glycine hydroxymethyltransferase: glyA.
  D-Glycerate <=> 2-Hydroxy-3-oxopropanoate. D-Glycerate + NAD+ <=> 2-Hydroxy-3-oxopropanoate + NADH + H+ (R01745, EC 1.1.1.60). Catalysed by 2-hydroxy-3-oxopropionate reductase: A4V00_01005.
  D-Glycerate <=> 2-Hydroxy-3-oxopropanoate. D-Glycerate + NADP+ <=> 2-Hydroxy-3-oxopropanoate + NADPH + H+ (R01747, EC 1.1.1.60). Catalysed by 2-hydroxy-3-oxopropionate reductase: A4V00_01005.
  Chitin <=> N-Acetyl-D-glucosamine. Chitin + H2O <=> N-Acetyl-D-glucosamine + Chitin (R01206, EC 3.2.1.14). Catalysed by chitinase: A4V00_10245.
  Chitin <=> Chitobiose. Chitin + H2O <=> Chitobiose + Chitin (R02334, EC 3.2.1.14). Catalysed by chitinase: A4V00_10245.
  Uroporphyrinogen I <=> Coproporphyrinogen I. Uroporphyrinogen I <=> Coproporphyrinogen I + 4 CO2 (R04972, EC 4.1.1.37). Catalysed by uroporphyrinogen decarboxylase: A4V00_01805.
  Hydroxyproline <=> L-1-Pyrroline-3-hydroxy-5-carboxylate. Hydroxyproline + NAD+ <=> L-1-Pyrroline-3-hydroxy-5-carboxylate + NADH + H+ (R03291, EC 1.5.1.2). Catalysed by pyrroline-5-carboxylate reductase: A4V00_02545.
  Hydroxyproline <=> L-1-Pyrroline-3-hydroxy-5-carboxylate. Hydroxyproline + NADP+ <=> L-1-Pyrroline-3-hydroxy-5-carboxylate + NADPH + H+ (R03293, EC 1.5.1.2). Catalysed by pyrroline-5-carboxylate reductase: A4V00_02545.
  alpha-D-Ribose 1-phosphate <=> D-Ribose 5-phosphate (R01057, EC 5.4.2.2, 5.4.2.7). Catalysed by phosphoglucomutase: A4V00_08560; phosphopentomutase: A4V00_16045.
  UMP <=> UTP. UTP + H2O <=> UMP + Diphosphate (R00662, EC 3.6.1.-). Catalysed by nucleoside triphosphate pyrophosphatase: A4V00_18920.
  UMP <=> Uridine. UMP + H2O <=> Uridine + Orthophosphate (R00963, EC 3.1.3.5). Catalysed by 5'/3'-nucleotidase: A4V00_13865.
  UMP <=> Uracil. UMP + Diphosphate <=> Uracil + 5-Phospho-alpha-D-ribose 1-diphosphate (R00966, EC 2.4.2.9). Catalysed by uracil phosphoribosyltransferase: A4V00_17935.
  UMP <=> Uridine. UTP + Uridine <=> UDP + UMP (R00967). Catalysed by uridine kinase: A4V00_06695.
  UMP <=> Uridine. GTP + Uridine <=> GDP + UMP (R00968, EC 2.7.1.48). Catalysed by uridine kinase: A4V00_06695.
  UMP <=> Uridine. ITP + Uridine <=> IDP + UMP (R00970). Catalysed by uridine kinase: A4V00_06695.
  UMP <=> Uridine. dGTP + Uridine <=> dGDP + UMP (R01880). Catalysed by uridine kinase: A4V00_06695.
  UMP <=> Uridine. dTTP + Uridine <=> dTDP + UMP (R02097). Catalysed by uridine kinase: A4V00_06695.
  UMP <=> Uridine. dCTP + Uridine <=> dCDP + UMP (R02327). Catalysed by uridine kinase: A4V00_06695.
  UMP <=> Uridine. dUTP + Uridine <=> dUDP + UMP (R02332). Catalysed by uridine kinase: A4V00_06695.
  Thiamin diphosphate <=> Thiamin monophosphate. Thiamin diphosphate + H2O <=> Thiamin monophosphate + Orthophosphate (R00615, EC 3.6.1.-). Catalysed by ribosome biogenesis GTPase / thiamine phosphate phosphatase: A4V00_02360, A4V00_09205.
  Thiamin diphosphate <=> Thiamin triphosphate. Thiamin diphosphate + ADP <=> Thiamin triphosphate + AMP (R11319, EC 2.7.4.3). Catalysed by adenylate kinase: A4V00_10055.
  2,4,6/3,5-Pentahydroxycyclohexanone <=> 3D-3,5/4-Trihydroxycyclohexane-1,2-dione. 2,4,6/3,5-Pentahydroxycyclohexanone <=> 3D-3,5/4-Trihydroxycyclohexane-1,2-dione + H2O (R02782, EC 4.2.1.44). Catalysed by inosose dehydratase: A4V00_06875.
  meso-2,6-Diaminoheptanedioate <=> UDP-N-acetylmuramoyl-L-alanyl-gamma-D-glutamyl-meso-2,6-diaminopimelate. ATP + UDP-N-acetylmuramoyl-L-alanyl-D-glutamate + meso-2,6-Diaminoheptanedioate <=> ADP + Orthophosphate + UDP-N-acetylmuramoyl-L-alanyl-gamma-D-glutamyl-meso-2,6-diaminopimelate (R02788, EC 6.3.2.13). Catalysed by UDP-N-acetylmuramoyl-L-alanyl-D-glutamate--2,6-diaminopimelate ligase: A4V00_07100.
  UDP-N-acetylmuramoyl-L-alanyl-gamma-D-glutamyl-meso-2,6-diaminopimelate <=> UDP-N-acetylmuramoyl-L-alanyl-D-glutamyl-6-carboxy-L-lysyl-D-alanyl-D-alanine. ATP + UDP-N-acetylmuramoyl-L-alanyl-gamma-D-glutamyl-meso-2,6-diaminopimelate + D-Alanyl-D-alanine <=> ADP + Orthophosphate + UDP-N-acetylmuramoyl-L-alanyl-D-glutamyl-6-carboxy-L-lysyl-D-alanyl-D-alanine (R04617, EC 6.3.2.10). Catalysed by UDP-N-acetylmuramoyl-tripeptide--D-alanyl-D-alanine ligase: A4V00_07110.
  UDP-N-acetylmuramoyl-L-alanyl-D-glutamyl-6-carboxy-L-lysyl-D-alanyl-D-alanine <=> Undecaprenyl-diphospho-N-acetylmuramoyl-L-alanyl-D-glutamyl-meso-2,6-diaminopimeloyl-D-alanyl-D-alanine. UDP-N-acetylmuramoyl-L-alanyl-D-glutamyl-6-carboxy-L-lysyl-D-alanyl-D-alanine + di-trans,poly-cis-Undecaprenyl phosphate <=> UMP + Undecaprenyl-diphospho-N-acetylmuramoyl-L-alanyl-D-glutamyl-meso-2,6-diaminopimeloyl-D-alanyl-D-alanine (R05630, EC 2.7.8.13). Catalysed by phospho-N-acetylmuramoyl-pentapeptide-transferase: A4V00_14540.
  Undecaprenyl-diphospho-N-acetylmuramoyl-L-alanyl-D-glutamyl-meso-2,6-diaminopimeloyl-D-alanyl-D-alanine <=> Undecaprenyl-diphospho-N-acetylmuramoyl-(N-acetylglucosamine)-L-alanyl-D-glutamyl-meso-2,6-diaminopimeloyl-D-alanyl-D-alanine. Undecaprenyl-diphospho-N-acetylmuramoyl-L-alanyl-D-glutamyl-meso-2,6-diaminopimeloyl-D-alanyl-D-alanine + UDP-N-acetyl-alpha-D-glucosamine <=> Undecaprenyl-diphospho-N-acetylmuramoyl-(N-acetylglucosamine)-L-alanyl-D-glutamyl-meso-2,6-diaminopimeloyl-D-alanyl-D-alanine + UDP (R05032, EC 2.4.1.227). Catalysed by UDP-N-acetylglucosamine--N-acetylmuramyl-(pentapeptide) pyrophosphoryl-undecaprenol N-acetylglucosamine transferase: A4V00_14550.
  Sucrose <=> D-Glucose + D-Fructose. Sucrose + H2O <=> D-Fructose + D-Glucose (R00801, EC 3.2.1.26). Catalysed by beta-fructofuranosidase: A4V00_03515, A4V00_03520.
  Sucrose <=> D-Glucose 1-phosphate. Sucrose + Orthophosphate <=> D-Fructose + D-Glucose 1-phosphate (R00803, EC 2.4.1.7). Catalysed by sucrose phosphorylase: A4V00_12280.
  Cellobiose <=> D-Glucose. Cellobiose + H2O <=> 2 D-Glucose (R00306, EC 3.2.1.21). Catalysed by beta-glucosidase: A4V00_02555, A4V00_06530, A4V00_14390, A4V00_17015.
